De Novo Triacylglycerol Biosynthesis TG(16:0/20:5(5Z,8Z,11Z,14Z,17Z)/22:5(4Z,7Z,10Z,13Z,16Z)) (SMP0065422, PW066432)

Organism: Mus musculus
Category: Metabolic

Reactions:
1. NADH + Dihydroxyacetone phosphate + Hydrogen Ion => NAD + Glycerol 3-phosphate; catalyst: Glycerol-3-phosphate dehydrogenase [NAD(+)], cytoplasmic (Gpd1)
2. Palmityl-CoA + Glycerol 3-phosphate => Coenzyme A + LPA(16:0/0:0); catalyst: Glycerol-3-phosphate acyltransferase 1, mitochondrial (Gpam)
3. Transport: LPA(16:0/0:0) [Mitochondrial Outer Membrane] => LPA(16:0/0:0) [Endoplasmic Reticulum Membrane]
4. Eicosapentaenoyl-CoA + LPA(16:0/0:0) => Coenzyme A + PA(16:0/20:5(5Z,8Z,11Z,14Z,17Z)); catalyst: 1-acyl-sn-glycerol-3-phosphate acyltransferase beta (Agpat2)
5. Water + PA(16:0/20:5(5Z,8Z,11Z,14Z,17Z)) => DG(16:0/20:5(5Z,8Z,11Z,14Z,17Z)/0:0) + Phosphate; catalyst: Phosphatidate phosphatase LPIN1 (Lpin1)
6. Osbondoyl-CoA + DG(16:0/20:5(5Z,8Z,11Z,14Z,17Z)/0:0) => Coenzyme A + TG(16:0/20:5(5Z,8Z,11Z,14Z,17Z)/22:5(4Z,7Z,10Z,13Z,16Z)); catalyst: Diacylglycerol O-acyltransferase 1 (Dgat1)

Linked pathways:
Glycolysis via Dihydroxyacetone phosphate

Proteins:
Diacylglycerol O-acyltransferase 1 (Dgat1, Q9Z2A7); Glycerol-3-phosphate acyltransferase 1, mitochondrial (Gpam, Q61586); Phosphatidate phosphatase LPIN1 (Lpin1, Q91ZP3); 1-acyl-sn-glycerol-3-phosphate acyltransferase beta (Agpat2, Q8K3K7); Glycerol-3-phosphate dehydrogenase [NAD(+)], cytoplasmic (Gpd1, P13707)

Metabolites:
Coenzyme A; DG(16:0/20:5(5Z,8Z,11Z,14Z,17Z)/0:0); Dihydroxyacetone phosphate; Eicosapentaenoyl-CoA; Glycerol 3-phosphate; Hydrogen Ion; LPA(16:0/0:0); NAD; NADH; Osbondoyl-CoA; PA(16:0/20:5(5Z,8Z,11Z,14Z,17Z)); Palmityl-CoA; Phosphate; TG(16:0/20:5(5Z,8Z,11Z,14Z,17Z)/22:5(4Z,7Z,10Z,13Z,16Z)); Water

Description:
A triglyceride (TG, triacylglycerol, TAG, or triacylglyceride) is an ester derived from glycerol and three fatty acids. Triglycerides are the main constituents of body fat in humans and other animals, as well as vegetable fat. They are also present in the blood to enable the bidirectional transference of adipose fat and blood glucose from the liver, and are a major component of human skin oils (Wikipedia). De novo biosynthesis of triglycerides is also known as the phosphatidic acid pathway, and it is mainly associated with the liver and adipose tissue. All membrane-localized enzymes are coloured dark green in the image. First, dihydroxyacetone phosphate (or glycerone phosphate) from glycolysis is used by the cytosolic enzyme glycerol-3-phosphate dehydrogenase [NAD(+)] to synthesize sn-glycerol 3-phosphate. Second, the mitochondrial outer membrane enzyme glycerol-3-phosphate acyltransferase esterifies an acyl-group to the sn-1 position of sn-glycerol 3-phosphate to form 1-acyl-sn-glycerol 3-phosphate (lysophosphatidic acid or LPA). The next three steps are localized to the endoplasmic reticulum membrane. The enzyme 1-acyl-sn-glycerol-3-phosphate acyltransferase converts LPA into phosphatidic acid (1,2-diacyl-sn-glycerol 3-phosphate) by esterifying an acyl-group to the sn-2 position of the glycerol backbone. Next, magnesium-dependent phosphatidate phosphatase catalyzes the conversion of phosphatidic acid into diacylglycerol. Last, the enzyme diacylglycerol O-acyltransferase synthesizes triacylglycerol from diacylglycerol and a fatty acyl-CoA.